zebraGEM2_model (sysbiolux/IDARE-QuickStart): Cell Envelope Biosynthesis
Organism: an organism or community that the file does not name
40 reactions and 13 genes.
The model file names no subsystems; reactions are grouped by the subsystem or pathway that their identifiers have in BiGG, VMH, KEGG or MetaCyc, so a group may be only a fragment of its pathway.

reaction | equation | compartment | EC | gene rule | PMID
UDPGD: UDP-glucose:NAD+ 6-oxidoreductase [cytosol] | H2O + 2 NAD+ + UDPglucose -> 2 H+ + 2 NADH + UDP-D-glucuronate | cytoplasm | 1.1.1.22 | ugdh | -
UAGDP: UTP:N-acetyl-alpha-D-glucosamine-1-phosphate uridylyltransferase [plasma membrane] | N-Acetyl-D-glucosamine 1-phosphate + UTP -> Diphosphate + UDP-N-acetyl-D-glucosamine | cytoplasm | 2.7.7.23 | uap1l1 or uap1 | -
GF6PTA: L-glutamine:D-fructose-6-phosphate isomerase (deaminating); [cytosol] | D-Fructose 6-phosphate + L-Glutamine -> D-Glucosamine 6-phosphate + L-Glutamate | cytoplasm | 2.6.1.16 | gfpt1 | -
MAN1PT2: GDP:D-mannose-1-phosphate guanylyltransferase [cytosol] | GDP + D-Mannose 1-phosphate -> GDP-D-mannose + Phosphate | cytoplasm | 2.7.7.22 | gmppaa or gmppab or gmppb | -
GMAND: GDP-mannose 4,6-hydro-lyase (GDP-4-dehydro-6-deoxy-D-mannose-forming) [cytosol] | GDP-D-mannose -> GDP-4-dehydro-6-deoxy-D-mannose + H2O | cytoplasm | 4.2.1.47 | gmds | -
MI1PP: 1D-myo-Inositol 1-phosphate phosphohydrolase [cytosol] | H2O + 1D-myo-Inositol 1-phosphate -> Myo-Inositol + Phosphate | cytoplasm | 3.1.3.25 | impa1 or impa2 | -
FACOAE160: Palmitoyl-CoA hydrolase [cytosol] | H2O [cytoplasm] + Palmitoyl-CoA (n-C16:0CoA) [membrane] -> CoA [cytoplasm] + Hexadecanoate (n-C16:0) [membrane] | several | 3.1.2.2, 3.1.2.22 | acot7 | -
3HAD40: (3R)-3-Hydroxybutanoyl-[acyl-carrier-protein] hydro-lyase [plasma membrane] | (R)-3-Hydroxybutanoyl-[acyl-carrier protein] <-> But-2-enoyl-[acyl-carrier protein] + H2O | cytoplasm | 4.2.1.58 | fasn | -
EAR40y: Butyryl-[acyl-carrier protein]:malonyl-CoA C-acyltransferase(decarboxylating, oxoacyl- and enoyl-reducing and thioester-hydrolysing) [plasma membrane] | Butyryl-ACP (n-C4:0ACP) + NADP+ -> But-2-enoyl-[acyl-carrier protein] + H+ + NADPH | cytoplasm | 2.3.1.86 | fasn | -
3OAR40: (3R)-3-Hydroxybutanoyl-[acyl-carrier protein]:NADP+ oxidoreductase [plasma membrane] | (R)-3-Hydroxybutanoyl-[acyl-carrier protein] + NADP+ <-> Acetoacetyl-ACP + H+ + NADPH | cytoplasm | 1.1.1.100 | fasn | -
3OAR100: (3R)-3-Hydroxydecanoyl-[acyl-carrier-protein]:NADP+ oxidoreductase [plasma membrane] | (R)-3-Hydroxydecanoyl-[acyl-carrier protein] [membrane] + NADP+ [cytoplasm] <-> 3-Oxodecanoyl-[acyl-carrier protein] [membrane] + NADPH [cytoplasm] | several | 1.1.1.100, 2.3.1.-, 2.3.1.85 | fasn | -
3HAD100: (3R)-3-Hydroxybutanoyl-[acyl-carrier-protein] hydro-lyase [plasma membrane] | (R)-3-Hydroxydecanoyl-[acyl-carrier protein] [membrane] <-> H2O [cytoplasm] + Trans-Dec-2-enoyl-[acyl-carrier protein] [membrane] | several | 2.3.1.-, 2.3.1.85, 2.3.1.86 | fasn | -
3OAR80: (3R)-3-Hydroxyoctanoyl-[acyl-carrier-protein]:NADP+ oxidoreductase [plasma membrane] | (R)-3-Hydroxyoctanoyl-[acyl-carrier protein] + NADP+ <-> 3-Oxooctanoyl-[acyl-carrier protein] + H+ + NADPH | cytoplasm | 1.1.1.100, 2.3.1.-, 2.3.1.85 | fasn | -
3HAD80: (3R)-3-Hydroxybutanoyl-[acyl-carrier-protein] hydro-lyase; [plasma membrane] | (R)-3-Hydroxyoctanoyl-[acyl-carrier protein] [cytoplasm] <-> H2O [cytoplasm] + Trans-Oct-2-enoyl-[acyl-carrier protein] [membrane] | several | 2.3.1.-, 2.3.1.85, 2.3.1.86 | fasn | -
3OAR160: (3R)-3-Hydroxypalmitoyl-[acyl-carrier-protein]:NADP+ oxidoreductase [plasma membrane] | R-3-hydroxypalmitoyl-[acyl-carrier protein] [membrane] + NADP+ [cytoplasm] <-> 3-Oxohexadecanoyl-[acyl-carrier protein] [membrane] + H+ [cytoplasm] + NADPH [cytoplasm] | several | 1.1.1.100, 2.3.1.-, 2.3.1.85 | fasn | -
3OAR140: (3R)-3-Hydroxytetradecanoyl-[acyl-carrier-protein]:NADP+ oxidoreductase [plasma membrane] | (R)-3-Hydroxytetradecanoyl-[acyl-carrier protein] [membrane] + NADP+ [cytoplasm] <-> 3-Oxotetradecanoyl-[acyl-carrier protein] [membrane] + H+ [cytoplasm] + NADPH [cytoplasm] | several | 1.1.1.100, 2.3.1.-, 2.3.1.85 | fasn | -
3HAD140: (3R)-3-Hydroxypalmitoyl-[acyl-carrier-protein] hydro-lyase [plasma membrane] | (R)-3-Hydroxytetradecanoyl-[acyl-carrier protein] [membrane] <-> H2O [cytoplasm] + Trans-Tetradec-2-enoyl-[acyl-carrier protein] [membrane] | several | 2.3.1.-, 2.3.1.85, 2.3.1.86 | fasn | -
EAR120y: Dodecanoyl-[acyl-carrier protein]: malonyl-CoA C-acyltransferase(decarboxylating, oxoacyl- and enoyl-reducing and thioester-hydrolysing) [plasma membrane] | Dodecanoyl-ACP (n-C12:0ACP) [membrane] + NADP+ [cytoplasm] -> H+ [cytoplasm] + NADPH [cytoplasm] + Trans-Dodec-2-enoyl-[acyl-carrier protein] [membrane] | several | 2.3.1.86 | fasn | -
3HAD120: (3R)-3-Hydroxybutanoyl-[acyl-carrier-protein] hydro-lyase [plasma membrane] | (R)-3-Hydroxydodecanoyl-[acyl-carrier protein] [membrane] <-> H2O [cytoplasm] + Trans-Dodec-2-enoyl-[acyl-carrier protein] [membrane] | several | 2.3.1.-, 2.3.1.85, 2.3.1.86 | fasn | -
3OAS140: dodecanoyl-[acyl-carrier-protein]:malonyl-[acyl-carrier-protein] C-acyltransferase (decarboxylating) [plasma membrane] | Dodecanoyl-ACP (n-C12:0ACP) [membrane] + Malonyl-[acyl-carrier protein] [cytoplasm] -> 3-Oxotetradecanoyl-[acyl-carrier protein] [membrane] + Acyl carrier protein [cytoplasm] + CO2 [cytoplasm] | several | 2.3.1.86 | fasn | -
3OAS60: butyryl-[acyl-carrier protein]:malonyl-[acyl-carrier-protein] C-acyltransferase (decarboxylating) [plasma membrane] | Butyryl-ACP (n-C4:0ACP) + Malonyl-[acyl-carrier protein] -> 3-Oxohexanoyl-[acyl-carrier protein] + Acyl carrier protein + CO2 | cytoplasm | 2.3.1.86 | fasn | -
3OAR60: (3R)-3-Hydroxyhexanoyl-[acyl-carrier-protein]:NADP+ oxidoreductase [plasma membrane] | (R)-3-Hydroxyhexanoyl-[acyl-carrier protein] + NADP+ <-> 3-Oxohexanoyl-[acyl-carrier protein] + H+ + NADPH | cytoplasm | 1.1.1.100, 2.3.1.-, 2.3.1.85 | fasn | -
3HAD60: (3R)-3-Hydroxybutanoyl-[acyl-carrier-protein] hydro-lyase [plasma membrane] | (R)-3-Hydroxyhexanoyl-[acyl-carrier protein] <-> H2O + Trans-Hex-2-enoyl-[acyl-carrier protein] | cytoplasm | 2.3.1.-, 2.3.1.85, 2.3.1.86 | fasn | -
EAR60x: Hexanoyl-[acyl-carrier protein]:malonyl-CoA C-acyltransferase(decarboxylating, oxoacyl- and enoyl-reducing) [plasma membrane] | Hexanoyl-ACP (n-C6:0ACP) + NAD+ -> H+ + NADH + Trans-Hex-2-enoyl-[acyl-carrier protein] | cytoplasm | 2.3.1.- | fasn | - Closed in the default model.
EAR60y: Hexanoyl-[acyl-carrier protein]:oxoacyl- and enoyl-reducing and thioester-hydrolysing) [plasma membrane] | Hexanoyl-ACP (n-C6:0ACP) + NADP+ -> H+ + NADPH + Trans-Hex-2-enoyl-[acyl-carrier protein] | cytoplasm | 2.3.1.86 | fasn | -
3OAS80: hexanoyl-[acyl-carrier protein]:malonyl-[acyl-carrier-protein] C-acyltransferase (decarboxylating) [plasma membrane] | Hexanoyl-ACP (n-C6:0ACP) + Malonyl-[acyl-carrier protein] -> 3-Oxooctanoyl-[acyl-carrier protein] + Acyl carrier protein + CO2 | cytoplasm | 2.3.1.86 | fasn | -
EAR80x: Octanoyl-[acyl-carrier protein]:malonyl-CoA C-acyltransferase(decarboxylating, oxoacyl- and enoyl-reducing) [plasma membrane] | NAD+ [cytoplasm] + Octanoyl-ACP (n-C8:0ACP) [membrane] -> H+ [cytoplasm] + NADH [cytoplasm] + Trans-Oct-2-enoyl-[acyl-carrier protein] [membrane] | several | 2.3.1.- | fasn | -
EAR80y: Octanoyl-[acyl-carrier protein]:malonyl-CoA C-acyltransferase(decarboxylating, oxoacyl- and enoyl-reducing and thioester-hydrolysing) [plasma membrane] | NADP+ [cytoplasm] + Octanoyl-ACP (n-C8:0ACP) [membrane] -> H+ [cytoplasm] + NADPH [cytoplasm] + Trans-Oct-2-enoyl-[acyl-carrier protein] [membrane] | several | 2.3.1.86 | fasn | -
3OAS100: Octanoyl-[acyl-carrier protein]:malonyl-[acyl-carrier-protein] C-acyltransferase (decarboxylating) [plasma membrane] | Malonyl-[acyl-carrier protein] [cytoplasm] + Octanoyl-ACP (n-C8:0ACP) [membrane] -> 3-Oxodecanoyl-[acyl-carrier protein] [membrane] + Acyl carrier protein [cytoplasm] + CO2 [cytoplasm] | several | 2.3.1.86 | fasn | -
EAR100x: Decanoyl-[acyl-carrier protein]:malonyl-CoA C-acyltransferase(decarboxylating, oxoacyl- and enoyl-reducing) [plasma membrane] | Decanoyl-ACP (n-C10:0ACP) [membrane] + NAD+ [cytoplasm] -> H+ [cytoplasm] + NADH [cytoplasm] + Trans-Dec-2-enoyl-[acyl-carrier protein] [membrane] | several | 2.3.1.- | fasn | -
EAR100y: Decanoyl-[acyl-carrier protein]:malonyl-CoA C-acyltransferase(decarboxylating, oxoacyl- and enoyl-reducing and thioester-hydrolysing) [plasma membrane] | Decanoyl-ACP (n-C10:0ACP) [membrane] + NADP+ [cytoplasm] -> H+ [cytoplasm] + NADPH [cytoplasm] + Trans-Dec-2-enoyl-[acyl-carrier protein] [membrane] | several | 2.3.1.86 | fasn | -
3OAS120: Decanoyl-[acyl-carrier protein]:malonyl-[acyl-carrier-protein] C-acyltransferase (decarboxylating) [plasma membrane] | Decanoyl-ACP (n-C10:0ACP) [membrane] + Malonyl-[acyl-carrier protein] [cytoplasm] -> 3-Oxododecanoyl-[acyl-carrier protein] [membrane] + Acyl carrier protein [cytoplasm] + CO2 [cytoplasm] | several | 2.3.1.86 | fasn | -
3OAR120: (3R)-3-Hydroxydodecanoyl-[acyl-carrier-protein]:NADP+ oxidoreductase [plasma membrane] | (R)-3-Hydroxydodecanoyl-[acyl-carrier protein] [membrane] + NADP+ [cytoplasm] <-> 3-Oxododecanoyl-[acyl-carrier protein] [membrane] + H+ [cytoplasm] + NADPH [cytoplasm] | several | 1.1.1.100, 2.3.1.-, 2.3.1.85 | fasn | -
EAR140x: Tetradecanoyl-[acyl-carrier protein]:malonyl-CoA C-acyltransferase(decarboxylating, oxoacyl- and enoyl-reducing) [plasma membrane] | Myristoyl-ACP (n-C14:0ACP) [membrane] + NAD+ [cytoplasm] -> H+ [cytoplasm] + NADH [cytoplasm] + Trans-Tetradec-2-enoyl-[acyl-carrier protein] [membrane] | several | 2.3.1.- | fasn | -
EAR140y: Tetradecanoyl-[acyl-carrier protein]:malonyl-CoA C-acyltransferase(decarboxylating, oxoacyl- and enoyl-reducing and thioester-hydrolysing) [plasma membrane] | Myristoyl-ACP (n-C14:0ACP) [membrane] + NADP+ [cytoplasm] -> H+ [cytoplasm] + NADPH [cytoplasm] + Trans-Tetradec-2-enoyl-[acyl-carrier protein] [membrane] | several | 2.3.1.86 | fasn | -
3OAS160: Tetradecanoyl-[acyl-carrier protein]:malonyl-[acyl-carrier-protein] C-acyltransferase (decarboxylating) [plasma membrane] | Malonyl-[acyl-carrier protein] [cytoplasm] + Myristoyl-ACP (n-C14:0ACP) [membrane] -> 3-Oxohexadecanoyl-[acyl-carrier protein] [membrane] + Acyl carrier protein [cytoplasm] + CO2 [cytoplasm] | several | 2.3.1.86 | fasn | -
EAR160x: Hexadecanoyl-[acyl-carrier protein]:malonyl-CoA C-acyltransferase(decarboxylating, oxoacyl- and enoyl-reducing) [plasma membrane] | NAD+ [cytoplasm] + Hexadecanoyl-[acp] [membrane] -> H+ [cytoplasm] + NADH [cytoplasm] + Trans-Hexadec-2-enoyl-[acyl-carrier protein] [membrane] | several | 1.3.1.9 | fasn | -
EAR160y: Hexadecanoyl-[acyl-carrier protein:malonyl-CoA C-acyltransferase(decarboxylating, oxoacyl- and enoyl-reducing and thioester-hydrolysing) [plasma membrane] | NADP+ [cytoplasm] + Hexadecanoyl-[acp] [membrane] -> H+ [cytoplasm] + NADPH [cytoplasm] + Trans-Hexadec-2-enoyl-[acyl-carrier protein] [membrane] | several | 1.3.1.10 | fasn | -
TDPGDH: dTDPglucose 4,6-hydro-lyase [cytosol] | DTDPglucose -> DTDP-4-dehydro-6-deoxy-D-glucose + H2O | cytoplasm | 4.2.1.46 | tgds | -
FACOAE180: Stearoyl-CoA hydrolase [cytosol] | H2O [cytoplasm] + Stearoyl-CoA (n-C18:0CoA) [membrane] -> CoA [cytoplasm] + Octadecanoate (n-C18:0) [membrane] | several | 3.1.2.2 | acot7 | -

Genes: ugdh, uap1l1, uap1, gfpt1, gmppaa, gmppab, gmppb, gmds, impa1, impa2, acot7, fasn, tgds